Transport, Nuclear in an organism or community that the file does not name
Subsystem of iUL909 (iAMB-RWTH-Aachen/Opol-GSMM), a genome-scale metabolic model of an organism or community that the file does not name. It holds 32 reactions.
The model file names no subsystems; reactions are grouped by the subsystem or pathway that their identifiers have in BiGG, VMH, KEGG or MetaCyc, so a group may be only a fragment of its pathway.

reaction | equation | compartment | EC | gene rule | PMID
ADPtn | ADP [cytosol] ⇌ ADP [nucleus] | several | - | - | -
ATPtn: ATP diffusion in nucleus | ATP [cytosol] ⇌ ATP [nucleus] | several | - | - | -
DUDPtn: DUDP nuclear transport | dUDP [cytosol] ⇌ dUDP [nucleus] | several | - | - | -
MI13456Ptn: Inositol 1,3,4,5,6-pentakisphosphate nuclear transport (diffusion) | 1D-myo-Inositol 1,3,4,5,6-pentakisphosphate [cytosol] ⇌ 1D-myo-Inositol 1,3,4,5,6-pentakisphosphate [nucleus] | several | - | - | -
DNADtn: DNAD transport, nuclear trhough pore | Deamino-NAD+ [cytosol] ⇌ Deamino-NAD+ [nucleus] | several | - | - | -
ACCOAtn: Acetyl CoA transport  nuclear | Acetyl-CoA [cytosol] ⇌ Acetyl-CoA [nucleus] | several | - | - | -
AKGt2n: 2 oxoglutarate nuclear transport via proton symport | 2-Oxoglutarate [cytosol] + H+ [cytosol] ⇌ 2-Oxoglutarate [nucleus] + H+ [nucleus] | several | - | - | -
CBPtn: Carbamoyl phosphate nuclear transport via diffusion | Carbamoyl phosphate [cytosol] ⇌ Carbamoyl phosphate [nucleus] | several | - | - | -
CDPtn: CDP nuclear transport | CDP [cytosol] ⇌ CDP [nucleus] | several | - | - | -
COAtn: Coenzyme A transport  nuclear | CoA [cytosol] ⇌ CoA [nucleus] | several | - | - | -
DADPtn: DADP nuclear transport | dADP [cytosol] ⇌ dADP [nucleus] | several | - | - | -
DCDPtn: DCDP nuclear transport | dCDP [cytosol] ⇌ dCDP [nucleus] | several | - | - | -
DGDPtn: DGDP nuclear transport | dGDP [cytosol] ⇌ dGDP [nucleus] | several | - | - | -
DUMPtn: DUMP nuclear transport | dUMP [cytosol] ⇌ dUMP [nucleus] | several | - | - | -
GDPtn: GDP nuclear transport | GDP [cytosol] ⇌ GDP [nucleus] | several | - | - | -
GLNt2n: Glutamine nuclear transport via proton symport | L-Glutamine [cytosol] + H+ [cytosol] ⇌ L-Glutamine [nucleus] + H+ [nucleus] | several | - | - | -
GLUt2n: Glutamate nuclear transport via proton symport | L-Glutamate [cytosol] + H+ [cytosol] ⇌ L-Glutamate [nucleus] + H+ [nucleus] | several | - | - | -
H2O2tn: Hydrogen peroxide nuclear transport | H2O2 [cytosol] ⇌ H2O2 [nucleus] | several | - | - | -
MINOHPtn: Inositol hexakisphosphate nuclear transport  diffusion | myo-Inositol hexakisphosphate [cytosol] ⇌ myo-Inositol hexakisphosphate [nucleus] | several | - | - | -
NADtn: NAD transport  nuclear through pores | NAD+ [nucleus] ⇌ NAD+ [cytosol] | several | - | - | -
NH4tn: Ammonia nuclear transport | Ammonium [cytosol] ⇌ Ammonium [nucleus] | several | - | - | -
PIt2n: Phosphate nuclear transport via proton symport | H+ [cytosol] + Phosphate [cytosol] ⇌ H+ [nucleus] + Phosphate [nucleus] | several | - | - | -
PTD1INOtn_SC: Phosphatidyl 1D myo insoitol nuclear transport  yeast specific | phosphatidyl-1D-myo-inositol, yeast-specific [cytosol] ⇌ phosphatidyl-1D-myo-inositol, yeast-specific [nucleus] | several | - | - | -
UMPtn: UMP nuclear transport | UMP [cytosol] ⇌ UMP [nucleus] | several | - | - | -
AMPtn: AMP transport via diffusion  cytosol to nucleus | AMP [nucleus] ⇌ AMP [cytosol] | several | - | - | -
MI145Ptn: 1D myo Inositol 1 4 5 trisphosphate nuclear transport via diffusion | 1D-myo-Inositol 1,4,5-trisphosphate [cytosol] ⇌ 1D-myo-Inositol 1,4,5-trisphosphate [nucleus] | several | - | - | -
CBASPtn: N carbomoyl L aspartate transport  diffusion | N-Carbamoyl-L-aspartate [nucleus] ⇌ N-Carbamoyl-L-aspartate [cytosol] | several | - | - | -
CO2tn: CO2 nuclear transport via diffusion | CO2 [nucleus] ⇌ CO2 [cytosol] | several | - | - | -
H2Otn: H2O transport  nuclear | H2O [nucleus] ⇌ H2O [cytosol] | several | - | - | -
HCO3tn: Bicarbonate nuclear transport via diffusion | Bicarbonate [cytosol] ⇌ Bicarbonate [nucleus] | several | - | - | -
ASPt5n: L aspartate nuclear transport via diffusion | L-Aspartate [nucleus] ⇌ L-Aspartate [cytosol] | several | - | - | -
ASPt2n: Aspartate nuclear transport via proton symport | L-Aspartate [cytosol] + H+ [cytosol] ⇌ L-Aspartate [nucleus] + H+ [nucleus] | several | - | - | -